Model Exported from COBRA Toolbox (hongzhonglu/yeast_GEM_multi_omics_analysis): Pentose and glucuronate interconversions
Organism: Saccharomyces cerevisiae S288C
3 reactions.

1. L-arabinitol:NAD+ 4-oxidoreductase (L-xylulose-forming)
   L-arabinitol + NAD → H+ + NADH + L-xylulose  (cytoplasm)

2. Xylitol:NADP+ 4-oxidoreductase (L-xylulose-forming)
   H+ + NADPH + L-xylulose ⇌ NADP(+) + xylitol  (cytoplasm)

3. D-arabinitol:NAT 4-oxidoreductase
   NAD + D-arabinitol → D-xylulose + H+ + NADH  (cytoplasm)